Biosynthesis of nucleotide sugars - Cutibacterium acnes C1
KEGG pathway pacc01250
Organism: Cutibacterium acnes C1 (Prokaryotes > Bacteria > Actinomycetota > Cutibacterium)
Projected from a reference pathway through KEGG orthologs, so not all of it need apply to this organism.
Class: Pathway map

## UDP-MurNAc biosynthesis, Fru-6P => UDP-MurNAc (module M00995, complete in this genome)
1. D-Fructose 6-phosphate => D-Glucosamine 6-phosphate. L-Glutamine + D-Fructose 6-phosphate <=> L-Glutamate + D-Glucosamine 6-phosphate (R00768, EC 2.6.1.16). Catalysed by glutamine---fructose-6-phosphate transaminase (isomerizing): PAC1_09215.
2. D-Glucosamine 6-phosphate => alpha-D-Glucosamine 1-phosphate. alpha-D-Glucosamine 1-phosphate <=> D-Glucosamine 6-phosphate (R02060, EC 5.4.2.10). Catalysed by phosphoglucosamine mutase: PAC1_09245.
3. alpha-D-Glucosamine 1-phosphate => N-Acetyl-alpha-D-glucosamine 1-phosphate. Acetyl-CoA + alpha-D-Glucosamine 1-phosphate <=> CoA + N-Acetyl-alpha-D-glucosamine 1-phosphate (R05332, EC 2.3.1.157). Catalysed by bifunctional UDP-N-acetylglucosamine pyrophosphorylase / glucosamine-1-phosphate N-acetyltransferase: PAC1_02745.
4. N-Acetyl-alpha-D-glucosamine 1-phosphate => UDP-N-acetyl-alpha-D-glucosamine. UTP + N-Acetyl-alpha-D-glucosamine 1-phosphate <=> Diphosphate + UDP-N-acetyl-alpha-D-glucosamine (R00416, EC 2.7.7.23). Catalysed by UDP-N-acetylglucosamine/UDP-N-acetylgalactosamine diphosphorylase: PAC1_04870; bifunctional UDP-N-acetylglucosamine pyrophosphorylase / glucosamine-1-phosphate N-acetyltransferase: PAC1_02745.
5. UDP-N-acetyl-alpha-D-glucosamine => UDP-N-acetyl-3-(1-carboxyvinyl)-D-glucosamine. Phosphoenolpyruvate + UDP-N-acetyl-alpha-D-glucosamine <=> UDP-N-acetyl-3-(1-carboxyvinyl)-D-glucosamine + Orthophosphate (R00660, EC 2.5.1.7). Catalysed by UDP-N-acetylglucosamine 1-carboxyvinyltransferase: PAC1_06400.
6. UDP-N-acetyl-3-(1-carboxyvinyl)-D-glucosamine => UDP-N-acetylmuramate. UDP-N-acetylmuramate + NAD+ <=> UDP-N-acetyl-3-(1-carboxyvinyl)-D-glucosamine + NADH + H+ (R03191, EC 1.3.1.98). Catalysed by UDP-N-acetylmuramate dehydrogenase: murB (PAC1_09675). Alternatively: UDP-N-acetylmuramate + NADP+ <=> UDP-N-acetyl-3-(1-carboxyvinyl)-D-glucosamine + NADPH + H+ (R03192, EC 1.3.1.98). Catalysed by UDP-N-acetylmuramate dehydrogenase: murB.

## UDP-Glc biosynthesis, Glc => UDP-Glc (module M00549, complete in this genome)
1. alpha-D-Glucose => alpha-D-Glucose 6-phosphate. ATP + alpha-D-Glucose <=> ADP + alpha-D-Glucose 6-phosphate (R01786, EC 2.7.1.2). Catalysed by glucokinase: PAC1_03755. Alternatively: Polyphosphate + alpha-D-Glucose <=> Polyphosphate + alpha-D-Glucose 6-phosphate (R02189, EC 2.7.1.63). Catalysed by polyphosphate glucokinase: PAC1_10795.
2. alpha-D-Glucose 6-phosphate => D-Glucose 1-phosphate. D-Glucose 1-phosphate <=> alpha-D-Glucose 6-phosphate (R00959, EC 5.4.2.2). Catalysed by phosphoglucomutase: PAC1_05790.
3. D-Glucose 1-phosphate => UDP-glucose. UTP + D-Glucose 1-phosphate <=> Diphosphate + UDP-glucose (R00289, EC 2.7.7.9). Catalysed by UTP--glucose-1-phosphate uridylyltransferase: PAC1_02510.

## GDP-Man biosynthesis, Fru-6P => GDP-Man (module M01000, complete in this genome)
1. D-Fructose 6-phosphate <=> D-Mannose 6-phosphate. D-Mannose 6-phosphate <=> D-Fructose 6-phosphate (R00772, EC 5.3.1.8). Catalysed by mannose-6-phosphate isomerase: PAC1_00045, PAC1_02300.
2. D-Mannose 6-phosphate <=> D-Mannose 1-phosphate (R01818, EC 5.4.2.8). Catalysed by phosphomannomutase: PAC1_08865.
3. D-Mannose 1-phosphate => GDP-mannose. GTP + D-Mannose 1-phosphate <=> Diphosphate + GDP-mannose (R00885, EC 2.7.7.13). Catalysed by mannose-1-phosphate guanylyltransferase: PAC1_08725.

## Further reactions
* D-Glucose 1-phosphate => dTDP-glucose. dTTP + D-Glucose 1-phosphate <=> Diphosphate + dTDP-glucose (R02328, EC 2.7.7.24). Catalysed by glucose-1-phosphate thymidylyltransferase: PAC1_11670.
* UDP-2-acetamido-3-amino-2,3-dideoxy-alpha-D-glucuronate => UDP-2,3-diacetamido-2,3-dideoxy-alpha-D-glucuronate. Acetyl-CoA + UDP-2-acetamido-3-amino-2,3-dideoxy-alpha-D-glucuronate <=> CoA + UDP-2,3-diacetamido-2,3-dideoxy-alpha-D-glucuronate (R10100, EC 2.3.1.201). Catalysed by UDP-2-acetamido-3-amino-2,3-dideoxy-glucuronate N-acetyltransferase: PAC1_00730.
* N-Acetyl-alpha-D-galactosamine 1-phosphate => UDP-N-acetyl-D-galactosamine. UTP + N-Acetyl-alpha-D-galactosamine 1-phosphate <=> Diphosphate + UDP-N-acetyl-D-galactosamine (R10183, EC 2.7.7.83). Catalysed by UDP-N-acetylglucosamine/UDP-N-acetylgalactosamine diphosphorylase: PAC1_04870.
* UDP-glucose => UDP-glucuronate. UDP-glucose + H2O + 2 NAD+ <=> UDP-glucuronate + 2 NADH + 2 H+ (R00286, EC 1.1.1.22). Catalysed by UDPglucose 6-dehydrogenase: PAC1_03075.
* alpha-D-Galactose => alpha-D-Galactose 1-phosphate. ATP + alpha-D-Galactose <=> ADP + alpha-D-Galactose 1-phosphate (R01092, EC 2.7.1.6). Catalysed by galactokinase: PAC1_11160, PAC1_11665.
* UDP-N-acetyl-alpha-D-glucosamine <=> UDP-N-acetyl-D-mannosamine (R00420, EC 5.1.3.14). Catalysed by UDP-N-acetylglucosamine 2-epimerase (non-hydrolysing): PAC1_00800.
* UDP-glucose <=> UDP-alpha-D-galactose (R00291, EC 5.1.3.2). Catalysed by UDP-glucose 4-epimerase: PAC1_00335.
* D-Glucose 1-phosphate => ADP-glucose. ATP + D-Glucose 1-phosphate <=> Diphosphate + ADP-glucose (R00948, EC 2.7.7.27). Catalysed by glucose-1-phosphate adenylyltransferase: glgC (PAC1_03330).
* alpha-D-Glucose 6-phosphate <=> D-Fructose 6-phosphate (R13199, EC 5.3.1.9). Catalysed by glucose-6-phosphate isomerase: pgi (PAC1_10845).

## Modules complete in this genome
* UDP-Glc biosynthesis, Glc => UDP-Glc (M00549)
* UDP-GlcNAc biosynthesis, prokaryotes, Fru-6P => UDP-GlcNAc (M00909)
* UDP-MurNAc biosynthesis, Fru-6P => UDP-MurNAc (M00995)
* GDP-Man biosynthesis, Fru-6P => GDP-Man (M01000)
